Pathway: Homologous recombination - Burkholderia cepacia ATCC 25416
KEGG pathway bcep03440
Organism: Burkholderia cepacia ATCC 25416 (Prokaryotes > Bacteria > Betaproteobacteria > Burkholderia)
Genes are placed on KEGG's reference pathway by orthology. The organism may not use every step.
Class: Genetic Information Processing > Replication and repair

Homologous recombination (HR) is essential for the accurate repair of DNA double-strand breaks (DSBs), potentially lethal lesions. HR takes place in the late S-G2 phase of the cell cycle and involves the generation of a single-stranded region of DNA, followed by strand invasion, formation of a Holliday junction, DNA synthesis using the intact strand as a template, branch migration and resolution. It is investigated that RecA/Rad51 family proteins play a central role. The breast cancer susceptibility protein Brca2 and the RecQ helicase BLM (Bloom syndrome mutated) are tumor suppressors that maintain genome integrity, at least in part, through HR.

Genes
- APZ15_15825: single-stranded-DNA-specific exonuclease RecJ [K07462; EC 3.1.-.-]
- APZ15_01750: single-stranded DNA-binding protein [K03111]
- APZ15_09385: DNA repair protein RecO [K03584]
- recR (APZ15_14080): recombination protein RecR [K06187]
- recA (APZ15_01140): DNA recombination/repair protein RecA [K03553]
- APZ15_19905: DNA polymerase I [K02335; EC 2.7.7.7]
- APZ15_07020: ATP-dependent DNA helicase RuvA [K03550]
- APZ15_07015: ATP-dependent DNA helicase RuvB [K03551; EC 5.6.2.4]
- APZ15_07025: Holliday junction resolvase [K01159; EC 3.1.21.10]
- APZ15_03895: AAA family ATPase [K03655; EC 5.6.2.4]
- APZ15_07205: ATP-dependent DNA helicase RecG [K03655; EC 5.6.2.4]
- APZ15_09775: exodeoxyribonuclease V subunit beta [K03582; EC 3.1.11.5]
- APZ15_09770: exodeoxyribonuclease V subunit gamma [K03583; EC 3.1.11.5]
- APZ15_09780: exodeoxyribonuclease V subunit alpha [K03581; EC 3.1.11.5]
- dnaE (APZ15_16915): DNA polymerase III subunit alpha [K02337; EC 2.7.7.7]
- APZ15_03845: DNA polymerase III subunit beta [K02338; EC 2.7.7.7]
- APZ15_14090: DNA polymerase III subunit gamma/tau [K02343; EC 2.7.7.7]
- APZ15_06855: DNA polymerase III subunit delta [K02340; EC 2.7.7.7]
- APZ15_14410: DNA polymerase III subunit delta' [K02341; EC 2.7.7.7]
- APZ15_08715: DNA polymerase III subunit epsilon [K02342; EC 2.7.7.7]
- APZ15_10125: DNA polymerase III subunit epsilon [K02342; EC 2.7.7.7]
- APZ15_14890: DNA polymerase III subunit epsilon [K02342; EC 2.7.7.7]
- APZ15_00160: DNA polymerase III subunit chi [K02339; EC 2.7.7.7]
- APZ15_04485: primosomal protein N' [K04066; EC 5.6.2.4]
- APZ15_14315: primosomal replication protein N [K02686]
